GCF_002814255.1 (pascalaldo/bigg_models_data): Threonine and Lysine Metabolism
Organism: an organism or community that the file does not name
13 reactions and 20 genes.
The model file names no subsystems; reactions are grouped by the subsystem or pathway that their identifiers have in BiGG, VMH, KEGG or MetaCyc, so a group may be only a fragment of its pathway.

1. Aspartate kinase, EC 2.7.2.4
   L-Aspartate + ATP <=> 4-Phospho-L-aspartate + ADP  (cytosol)
   Genes: CLOINNGCF_002814255_10275 or CLOINNGCF_002814255_16490 or CLOINNGCF_002814255_19810 or CLOINNGCF_002814255_20750
   Rhea 23776, 23777; KEGG R00480; MetaNetX MNXR96085

2. Aspartate-semialdehyde dehydrogenase, EC 1.2.1.11
   L-Aspartate 4-semialdehyde + NADP+ + Phosphate <=> 4-Phospho-L-aspartate + H+ + NADPH  (cytosol)
   Genes: CLOINNGCF_002814255_10280
   Rhea 24284, 24285; KEGG R02291; MetaNetX MNXR96039

3. Homoserine dehydrogenase (NADPH), EC 1.1.1.3
   L-Homoserine + NADP+ <=> L-Aspartate 4-semialdehyde + H+ + NADPH  (cytosol)
   Genes: CLOINNGCF_002814255_10270
   Rhea 15761, 15762; KEGG R01775; MetaNetX MNXR100734

4. Dihydrodipicolinate synthase
   L-Aspartate 4-semialdehyde + Pyruvate => 2,3-Dihydrodipicolinate + 2 H2O + H+  (cytosol)
   Genes: CLOINNGCF_002814255_03830 or CLOINNGCF_002814255_11340 or CLOINNGCF_002814255_16480
   Rhea 14845, 14846; MetaNetX MNXR125801

5. Dihydrodipicolinate reductase (NADPH), EC 1.3.1.26
   2,3-Dihydrodipicolinate + H+ + NADPH => NADP+ + 2,3,4,5-Tetrahydrodipicolinate  (cytosol)
   Genes: CLOINNGCF_002814255_16475
   MetaNetX MNXR134418

6. Tetrahydrodipicolinate succinylase, EC 2.3.1.117
   H2O + Succinyl-CoA + 2,3,4,5-Tetrahydrodipicolinate => CoA + N-Succinyl-2-L-amino-6-oxoheptanedioate  (cytosol)
   Genes: CLOINNGCF_002814255_16470
   Rhea 17325, 17326; KEGG R04365; MetaNetX MNXR104806

7. Succinyldiaminopimelate transaminase, EC 2.6.1.17
   2-Oxoglutarate + N-Succinyl-LL-2,6-diaminoheptanedioate <=> L-Glutamate + N-Succinyl-2-L-amino-6-oxoheptanedioate  (cytosol)
   Genes: CLOINNGCF_002814255_05195 or CLOINNGCF_002814255_20415
   Rhea 11960, 11961; KEGG R04475; MetaNetX MNXR104301

8. Homoserine kinase, EC 2.7.1.39
   ATP + L-Homoserine => ADP + H+ + O-Phospho-L-homoserine  (cytosol)
   Genes: CLOINNGCF_002814255_10260
   Rhea 13985, 13986; KEGG R01771; MetaNetX MNXR100737

9. Threonine synthase, EC 4.2.3.1
   H2O + O-Phospho-L-homoserine => Phosphate + L-Threonine  (cytosol)
   Genes: CLOINNGCF_002814255_10265
   Rhea 10840, 10841; KEGG R01466; MetaNetX MNXR104846

10. Threonine aldolase, EC 4.1.2.48, 4.1.2.5
   L-Threonine => Acetaldehyde + Glycine  (cytosol)
   Genes: CLOINNGCF_002814255_05275
   Rhea 19625, 19626; KEGG R00751; MetaNetX MNXR104833

11. Succinyl-diaminopimelate desuccinylase, EC 3.5.1.18
   H2O + N-Succinyl-LL-2,6-diaminoheptanedioate => LL-2,6-Diaminoheptanedioate + Succinate  (cytosol)
   Genes: CLOINNGCF_002814255_03775 or CLOINNGCF_002814255_16510
   Rhea 22608, 22609; KEGG R02734; MetaNetX MNXR104300

12. Diaminopimelate epimerase, EC 5.1.1.7
   LL-2,6-Diaminoheptanedioate <=> Meso-2,6-Diaminoheptanedioate  (cytosol)
   Genes: CLOINNGCF_002814255_16485
   Rhea 15393, 15394; KEGG R02735; MetaNetX MNXR97143

13. Diaminopimelate decarboxylase, EC 4.1.1.20
   Meso-2,6-Diaminoheptanedioate + H+ => CO2 + L-Lysine  (cytosol)
   Genes: CLOINNGCF_002814255_16495
   Rhea 15101, 15102; KEGG R00451; MetaNetX MNXR97141

Genes: CLOINNGCF_002814255_10280, CLOINNGCF_002814255_10275, CLOINNGCF_002814255_16490, CLOINNGCF_002814255_19810, CLOINNGCF_002814255_20750, CLOINNGCF_002814255_16495, CLOINNGCF_002814255_16485, CLOINNGCF_002814255_16475, CLOINNGCF_002814255_03830, CLOINNGCF_002814255_11340, CLOINNGCF_002814255_16480, CLOINNGCF_002814255_10270, CLOINNGCF_002814255_10260, CLOINNGCF_002814255_03775, CLOINNGCF_002814255_16510, CLOINNGCF_002814255_05195, CLOINNGCF_002814255_20415, CLOINNGCF_002814255_16470, CLOINNGCF_002814255_05275, CLOINNGCF_002814255_10265